Psychrobacter_sp_A1_bc48_testmultiplegenomes (TheMEMOLab/SalmonMicrobialGenomeAtlas_SMGA): Glycine, serine, alanine, and threonine metabolism
Organism: an organism or community that the file does not name
21 reactions and 24 genes.

- L-aspartate + ATP => 4-Phospho-L-aspartate + ADP in the cytosol. aspartate kinase, irreversible, encoded by Psychrobacter_sp._A1_bc48__testmultiplegenomes.RAST.CDS.2379.
- L-Aspartate 4-semialdehyde + Nicotinamide adenine dinucleotide phosphate + hydrogenphosphate <=> 4-Phospho-L-aspartate + proton + Nicotinamide adenine dinucleotide phosphate - reduced in the cytosol. aspartate-semialdehyde dehydrogenase (EC 1.2.1.11), encoded by Psychrobacter_sp._A1_bc48__testmultiplegenomes.RAST.CDS.2449.
- L-Allo-threonine + Nicotinamide adenine dinucleotide phosphate <=> L-2-amino-3-oxobutanoic acid + proton + Nicotinamide adenine dinucleotide phosphate - reduced in the cytosol. L-allo-threonine dehydrogenase (EC 1.1.1.381), encoded by Psychrobacter_sp._A1_bc48__testmultiplegenomes.RAST.CDS.3057.
- L-2-amino-3-oxobutanoic acid + proton => ammonioacetone + Carbon dioxide in the cytosol. L-2-amino-3-oxobutanoate decarboxylation (spontaneous) (EC 1.1.1.381), encoded by Psychrobacter_sp._A1_bc48__testmultiplegenomes.RAST.CDS.3057.
- ammonioacetone + Water + O2 => Hydrogen peroxide + methylglyoxal + Ammonium in the cytosol. Aminoacetone:Oxygen Oxidoreductase (Deaminating) (Flavin-Containing) (EC 1.4.3.21, 1.4.3.4, 1.4.3.6), encoded by Psychrobacter_sp._A1_bc48__testmultiplegenomes.RAST.CDS.2361.
- Choline + Nicotinamide adenine dinucleotide => betaine aldehyde + proton + Nicotinamide adenine dinucleotide - reduced in the cytosol. choline dehydrogenase (EC 1.1.1, 1.1.1.1), encoded by Psychrobacter_sp._A1_bc48__testmultiplegenomes.RAST.CDS.2539 or (Psychrobacter_sp._A1_bc48__testmultiplegenomes.RAST.CDS.1156 or Psychrobacter_sp._A1_bc48__testmultiplegenomes.RAST.CDS.1665 or Psychrobacter_sp._A1_bc48__testmultiplegenomes.RAST.CDS.2548).
- betaine aldehyde + Water + Nicotinamide adenine dinucleotide => glycine betaine + 2 proton + Nicotinamide adenine dinucleotide - reduced in the cytosol. betaine-aldehyde dehydrogenase (EC 1.2.1.8), encoded by Psychrobacter_sp._A1_bc48__testmultiplegenomes.RAST.CDS.2540.
- betaine aldehyde + Water + Nicotinamide adenine dinucleotide phosphate => glycine betaine + 2 proton + Nicotinamide adenine dinucleotide phosphate - reduced in the cytosol. betaine-aldehyde dehydrogenase (EC 1.2.1.8), encoded by Psychrobacter_sp._A1_bc48__testmultiplegenomes.RAST.CDS.2540.
- proton + 3-hydroxypyruvate + Nicotinamide adenine dinucleotide - reduced <=> D-glycerate + Nicotinamide adenine dinucleotide in the cytosol. glycerate dehydrogenase, encoded by Psychrobacter_sp._A1_bc48__testmultiplegenomes.RAST.CDS.3086.
- L-homoserine + Nicotinamide adenine dinucleotide <=> L-Aspartate 4-semialdehyde + proton + Nicotinamide adenine dinucleotide - reduced in the cytosol. homoserine dehydrogenase (NADH), encoded by Psychrobacter_sp._A1_bc48__testmultiplegenomes.RAST.CDS.591.
- L-homoserine + Nicotinamide adenine dinucleotide phosphate <=> L-Aspartate 4-semialdehyde + proton + Nicotinamide adenine dinucleotide phosphate - reduced in the cytosol. homoserine dehydrogenase (NADPH) (EC 1.1.1.3), encoded by Psychrobacter_sp._A1_bc48__testmultiplegenomes.RAST.CDS.591.
- ATP + L-homoserine => ADP + proton + O-phosphonato-L-homoserine(2-) in the cytosol. homoserine kinase (EC 2.7.1.39), encoded by Psychrobacter_sp._A1_bc48__testmultiplegenomes.RAST.CDS.84.
- Water + O-phosphonato-L-homoserine(2-) => hydrogenphosphate + L-threonine in the cytosol. Threonine Synthase (EC 4.2.3.1), encoded by Psychrobacter_sp._A1_bc48__testmultiplegenomes.RAST.CDS.188.
- L-threonine => 2-Oxobutanoate + Ammonium in the cytosol. L-Threonine Deaminase (EC 4.3.1.19), encoded by Psychrobacter_sp._A1_bc48__testmultiplegenomes.RAST.CDS.1597.
- 3-Phospho-D-glycerate + Nicotinamide adenine dinucleotide <=> 3-phosphonatooxypyruvate(3-) + proton + Nicotinamide adenine dinucleotide - reduced in the cytosol. 3-Phospho-D-glycerateNAD+ 2-oxidoreductase, encoded by Psychrobacter_sp._A1_bc48__testmultiplegenomes.RAST.CDS.732.
- 3-phosphonatooxypyruvate(3-) + L-glutamate => 2-Oxoglutarate + O-Phospho-L-serine in the cytosol. Phosphoserine Transaminase (EC 2.6.1.52), encoded by Psychrobacter_sp._A1_bc48__testmultiplegenomes.RAST.CDS.1659.
- Water + O-Phospho-L-serine => hydrogenphosphate + L-serine in the cytosol. Phosphoserine Phosphatase (L-Serine) (EC 3.1.3.3), encoded by Psychrobacter_sp._A1_bc48__testmultiplegenomes.RAST.CDS.1092 or Psychrobacter_sp._A1_bc48__testmultiplegenomes.RAST.CDS.2920 or Psychrobacter_sp._A1_bc48__testmultiplegenomes.RAST.CDS.2223.
- L-serine + 5,6,7,8-Tetrahydrofolate <=> Glycine + Water + 5,10-Methylenetetrahydrofolate in the cytosol. Glycine Hydroxymethyltransferase, Reversible (EC 2.1.2.1), encoded by Psychrobacter_sp._A1_bc48__testmultiplegenomes.RAST.CDS.632.
- Glycine + proton + Lipoylprotein => S-Aminomethyldihydrolipoylprotein + Carbon dioxide in the cytosol. glycine-cleavage complex (EC 1.4.4.2), encoded by Psychrobacter_sp._A1_bc48__testmultiplegenomes.RAST.CDS.2266.
- S-Aminomethyldihydrolipoylprotein + 5,6,7,8-Tetrahydrofolate => Dihydrolipolprotein + 5,10-Methylenetetrahydrofolate + Ammonium in the cytosol. glycine cleavage complex (EC 2.1.2.10), encoded by Psychrobacter_sp._A1_bc48__testmultiplegenomes.RAST.CDS.2263 and Psychrobacter_sp._A1_bc48__testmultiplegenomes.RAST.CDS.2264.
- Dihydrolipolprotein + Nicotinamide adenine dinucleotide => proton + Lipoylprotein + Nicotinamide adenine dinucleotide - reduced in the cytosol. glycine-cleavage complex (EC 1.8.1.4), encoded by Psychrobacter_sp._A1_bc48__testmultiplegenomes.RAST.CDS.2301.

Genes: Psychrobacter_sp._A1_bc48__testmultiplegenomes.RAST.CDS.2361, Psychrobacter_sp._A1_bc48__testmultiplegenomes.RAST.CDS.3057, Psychrobacter_sp._A1_bc48__testmultiplegenomes.RAST.CDS.2449, Psychrobacter_sp._A1_bc48__testmultiplegenomes.RAST.CDS.2379, Psychrobacter_sp._A1_bc48__testmultiplegenomes.RAST.CDS.2540, Psychrobacter_sp._A1_bc48__testmultiplegenomes.RAST.CDS.2539, Psychrobacter_sp._A1_bc48__testmultiplegenomes.RAST.CDS.1156, Psychrobacter_sp._A1_bc48__testmultiplegenomes.RAST.CDS.1665, Psychrobacter_sp._A1_bc48__testmultiplegenomes.RAST.CDS.2548, Psychrobacter_sp._A1_bc48__testmultiplegenomes.RAST.CDS.2266, Psychrobacter_sp._A1_bc48__testmultiplegenomes.RAST.CDS.2263, Psychrobacter_sp._A1_bc48__testmultiplegenomes.RAST.CDS.2264, Psychrobacter_sp._A1_bc48__testmultiplegenomes.RAST.CDS.2301, Psychrobacter_sp._A1_bc48__testmultiplegenomes.RAST.CDS.632, Psychrobacter_sp._A1_bc48__testmultiplegenomes.RAST.CDS.3086, Psychrobacter_sp._A1_bc48__testmultiplegenomes.RAST.CDS.591, Psychrobacter_sp._A1_bc48__testmultiplegenomes.RAST.CDS.84, Psychrobacter_sp._A1_bc48__testmultiplegenomes.RAST.CDS.732, Psychrobacter_sp._A1_bc48__testmultiplegenomes.RAST.CDS.1659, Psychrobacter_sp._A1_bc48__testmultiplegenomes.RAST.CDS.1092, Psychrobacter_sp._A1_bc48__testmultiplegenomes.RAST.CDS.2920, Psychrobacter_sp._A1_bc48__testmultiplegenomes.RAST.CDS.2223, Psychrobacter_sp._A1_bc48__testmultiplegenomes.RAST.CDS.1597, Psychrobacter_sp._A1_bc48__testmultiplegenomes.RAST.CDS.188